Heme synthesis in Campylobacter coli 37 05
Subsystem of AGORA2 Campylobacter coli 37 05, a genome-scale metabolic model of Campylobacter coli 37 05, version 2.01. It holds 8 reactions and 10 genes.

1. Ferrochelatase, Cytosol
   Fe2+ + Protoporphyrin => 2 proton + Protoheme  (cytosol)
   Genes: CCO74_RS06930

2. glutamate-1-semialdehyde aminotransferase, EC 5.4.3.8
   L-Glutamate 1-semialdehyde <=> 5-Amino-4-oxopentanoate  (cytosol)
   Genes: CCO74_RS02410

3. Porphobilinogen Synthase, EC 4.2.1.24
   2 5-Amino-4-oxopentanoate => 2 Water + proton + Porphobilinogen  (cytosol)
   Genes: CCO74_RS08365

4. Hydroxymethylbilane Synthase, EC 2.5.1.61, 4.3.1.8
   Water + 4 Porphobilinogen => Hydroxymethylbilane + 4 Ammonium  (cytosol)
   Genes: CCO74_RS06730

5. Uroporphyrinogen-Iii Synthase, EC 4.2.1.75
   Hydroxymethylbilane => Water + Uroporphyrinogen III  (cytosol)
   Genes: CCO74_RS04340 or (CCO74_RS04520 or WP_002826898.1 or WP_002779146.1)

6. Uroporphyrinogen Decarboxylase (Uroporphyrinogen Iii), EC 4.1.1.37
   4 proton + Uroporphyrinogen III => 4 Carbon dioxide + Coproporphyrinogen III  (cytosol)
   Genes: CCO74_RS03010

7. Coproporphyrinogen Oxidase (O2 Required), EC 1.3.3.3
   Coproporphyrinogen III + 2 proton + O2 => 2 Carbon dioxide + 2 Water + Protoporphyrinogen IX  (cytosol)
   Genes: CCO74_RS02820

8. uroporphyrinogen decarboxylase (uroporphyrinogen I), EC 4.1.1.37
   UroporphyrinogenI + 4 proton => 4 Carbon dioxide + Coproporphyrinogen I  (cytosol)
   Genes: CCO74_RS03010

Genes: CCO74_RS02820, CCO74_RS06930, CCO74_RS02410, CCO74_RS06730, CCO74_RS08365, CCO74_RS04340, CCO74_RS04520, WP_002826898.1, WP_002779146.1, CCO74_RS03010